AGORA2 Helicobacter pylori R32b: Propanoate metabolism
Organism: Helicobacter pylori R32b
7 reactions and 13 genes.
Reactions are grouped by the subsystem they have in other AGORA2 strains.

- ATP + CoA + Propionate -> ADP + phosphate + Propanoyl-CoA in the cytoplasm. Acetate Coenzyme A Ligase (ADP-Forming) (EC 6.2.1.13), encoded by (OUG_RS05685 or WP_001175433.1) and unknown gene.
- phosphate + Propanoyl-CoA -> CoA + Propanoyl phosphate in the cytoplasm. Phosphate acetyltransferase (EC 2.3.1.8), encoded by OUG_RS08015 or OUG_RS08030 or WP_001912695.1 or OUG_RS08020 or OUG_RS08025.
- (S)-methylmalonyl-CoA(5-) + Pyruvate <-> Oxaloacetate + Propanoyl-CoA in the cytoplasm. S 2 Methyl 3 oxopropanoyl CoA pyruvate carboxyltransferase, encoded by OUG_RS05885 or WP_001124612.1.
- Malonyl-CoA + Pyruvate <-> Acetyl-CoA + Oxaloacetate in the cytoplasm. Malonyl CoA pyruvate carboxytransferase, encoded by WP_001124612.1 or OUG_RS05885.
- ATP + H+ + Isobutyrate, 2-Methylpropanoate <-> 2-Methylpropanoyl phosphate + ADP in the cytoplasm. ATP:branched-chain-fatty-acid 1-phosphotransferase, encoded by WP_000909672.1.
- H2O + (S)-methylmalonyl-CoA(5-) <-> Methylmalonate + CoA + H+ in the cytoplasm. (S)-Methylmalonyl-CoA hydrolase, encoded by OUG_RS07945.
- CoA + 3-oxopropanoate + NADP+ <-> H+ + Malonyl-CoA + NADPH in the cytoplasm. 3-Oxopropanoate:NADP+ oxidoreductase (decarboxylating, CoA-acetylating), encoded by OUG_RS08845 or WP_000860915.1.

Genes: OUG_RS05685, WP_001175433.1, WP_000909672.1, WP_001124612.1, OUG_RS05885, OUG_RS07945, OUG_RS08845, WP_000860915.1, OUG_RS08015, OUG_RS08030, WP_001912695.1, OUG_RS08020, OUG_RS08025